UTI89 (AuReMe/MeneVal): adenosylcobinamideGDP salvage from cobinamide II
Organism: an organism or community that the file does not name
4 reactions and 3 genes.

- H+ + adenosyl-cobinamide phosphate + GTP => adenosylcobinamide-GDP + diphosphate in the cytosol. Adenosyl cobinamide phosphate guanyltransferase, encoded by UTI89_C2231.
- a [reduced flavoprotein] + 2 [corrinoid adenosyltranferase]-cob(II)inamide => an [oxidized flavoprotein] + 2 H+ + 2 [corrinoid adenosyltranferase]-cob(I)inamide in the cytosol. RXN-19338, no gene assigned.
- 2 ATP + 2 [corrinoid adenosyltranferase]-cob(I)inamide => 2 adenosylcobinamide + 2 triphosphate + 2 a in the cytosol. ethanolamine utilization cobalamin adenosyltransferase, encoded by (UTI89_C1538) or (UTI89_C2783).
- a + cob(II)inamide => [corrinoid adenosyltranferase]-cob(II)inamide in the cytosol. ethanolamine utilization cobalamin adenosyltransferase, encoded by (UTI89_C1538) or (UTI89_C2783).

Genes: UTI89_C2231, UTI89_C1538, UTI89_C2783